A KEGG organism pathway
Organism: Qiania dongpingensis (Prokaryotes > Bacteria > Clostridia > Qiania) (part 3 of 5)
The steps and any description are KEGG's general ones. This genome's genes are matched to them by orthology.

Reaction sequence 31 (genes listed for only part of it)
(3) 5-Aminolevulinate <=> Porphobilinogen. 2 5-Aminolevulinate <=> Porphobilinogen + 2 H2O (R00036, EC 4.2.1.24). Catalysed by porphobilinogen synthase: hemB (H9Q78_11705).
(4) Porphobilinogen <=> Hydroxymethylbilane. 4 Porphobilinogen + H2O <=> Hydroxymethylbilane + 4 Ammonia (R00084, EC 2.5.1.61). Catalysed by hydroxymethylbilane synthase: hemC (H9Q78_11695).
(5) Hydroxymethylbilane <=> Uroporphyrinogen III. Hydroxymethylbilane <=> Uroporphyrinogen III + H2O (R03165, EC 4.2.1.75). Catalysed by uroporphyrinogen III methyltransferase / synthase: cobA.
(6) Uroporphyrinogen III <=> Precorrin 2. Reaction R03194 (cobA), as in step 1 of reaction sequence 22.
(7) Precorrin 2 <=> Sirohydrochlorin. Reaction R03947 (H9Q78_11690), as in step 2 of reaction sequence 22.
(8) Sirohydrochlorin <=> Siroheme. Reaction R02864. No gene is listed for this step.

Reaction sequence 32 (genes listed for only part of it)
(1) Phosphoenolpyruvate + D-Erythrose 4-phosphate <=> 2-Dehydro-3-deoxy-D-arabino-heptonate 7-phosphate. Phosphoenolpyruvate + D-Erythrose 4-phosphate + H2O <=> 2-Dehydro-3-deoxy-D-arabino-heptonate 7-phosphate + Orthophosphate (R01826, EC 2.5.1.54). Catalysed by 3-deoxy-7-phosphoheptulonate synthase: H9Q78_02550; 3-deoxy-7-phosphoheptulonate synthase: aroF (H9Q78_13970).
(2) 2-Dehydro-3-deoxy-D-arabino-heptonate 7-phosphate <=> 3-Dehydroquinate. 2-Dehydro-3-deoxy-D-arabino-heptonate 7-phosphate <=> 3-Dehydroquinate + Orthophosphate (R03083, EC 4.2.3.4). Catalysed by 3-dehydroquinate synthase: aroB (H9Q78_01165).
(3) 3-Dehydroquinate <=> 3-Dehydroshikimate. 3-Dehydroquinate <=> 3-Dehydroshikimate + H2O (R03084, EC 4.2.1.10). Catalysed by 3-dehydroquinate dehydratase I: aroD (H9Q78_09945).
(4) 3-Dehydroshikimate <=> Shikimate. Reaction R02413. No gene is listed for this step.
(5) Shikimate <=> Shikimate 3-phosphate. ATP + Shikimate <=> ADP + Shikimate 3-phosphate (R02412, EC 2.7.1.71). Catalysed by shikimate kinase: H9Q78_07515, H9Q78_09930.
(6) Shikimate 3-phosphate <=> 5-O-(1-Carboxyvinyl)-3-phosphoshikimate. Phosphoenolpyruvate + Shikimate 3-phosphate <=> Orthophosphate + 5-O-(1-Carboxyvinyl)-3-phosphoshikimate (R03460, EC 2.5.1.19). Catalysed by 3-phosphoshikimate 1-carboxyvinyltransferase: aroA (H9Q78_13960).
(7) 5-O-(1-Carboxyvinyl)-3-phosphoshikimate <=> Chorismate. 5-O-(1-Carboxyvinyl)-3-phosphoshikimate <=> Chorismate + Orthophosphate (R01714, EC 4.2.3.5). Catalysed by chorismate synthase: aroC (H9Q78_04635).

Reaction sequence 33 (genes listed for only part of it)
(1) L-Aspartate <=> 4-Phospho-L-aspartate. Reaction R00480 (H9Q78_05895), as in step 1 of reaction sequence 5.
(2) 4-Phospho-L-aspartate <=> L-Aspartate 4-semialdehyde. Reaction R02291 (asd), as in step 2 of reaction sequence 5.
(3) L-Aspartate 4-semialdehyde <=> L-Homoserine. L-Homoserine + NAD+ <=> L-Aspartate 4-semialdehyde + NADH + H+ (R01773, EC 1.1.1.3). Catalysed by homoserine dehydrogenase: H9Q78_05900, H9Q78_13530. Alternatively: L-Homoserine + NADP+ <=> L-Aspartate 4-semialdehyde + NADPH + H+ (R01775, EC 1.1.1.3). Catalysed by homoserine dehydrogenase: H9Q78_05900, H9Q78_13530.
(4) L-Homoserine <=> O-Succinyl-L-homoserine. Succinyl-CoA + L-Homoserine <=> CoA + O-Succinyl-L-homoserine (R01777, EC 2.3.1.46). Catalysed by homoserine O-succinyltransferase/O-acetyltransferase: metA (H9Q78_13135).
(5) O-Succinyl-L-homoserine <=> L-Cystathionine. Reaction R03260. No gene is listed for this step.
(6) From the product of step 3: L-Homoserine <=> O-Phospho-L-homoserine. Reaction R01771. No gene is listed for this step.
(7) O-Phospho-L-homoserine <=> L-Cystathionine. Reaction R13363. No gene is listed for this step.
(8) L-Cystathionine <=> L-Homocysteine. L-Cystathionine + H2O <=> L-Homocysteine + Ammonia + Pyruvate (R01286, EC 4.4.1.13). Catalysed by cysteine-S-conjugate beta-lyase: H9Q78_12885.
(9) L-Homocysteine <=> L-Methionine. Reaction R00946 or R04405. No gene is listed for this step.

Reaction sequence 34 (genes listed for only part of it)
(1) Malonyl-[acyl-carrier protein] <=> Malonyl-[acp] methyl ester. Reaction R09543. No gene is listed for this step.
(2) Malonyl-[acp] methyl ester <=> 3-Ketoglutaryl-[acp] methyl ester. Malonyl-[acp] methyl ester + Malonyl-[acyl-carrier protein] <=> 3-Ketoglutaryl-[acp] methyl ester + CO2 + Acyl-carrier protein (R10115, EC 2.3.1.179). Catalysed by 3-oxoacyl-[acyl-carrier-protein] synthase II: fabF.
(3) 3-Ketoglutaryl-[acp] methyl ester <=> 3-Hydroxyglutaryl-[acp] methyl ester. 3-Ketoglutaryl-[acp] methyl ester + NADPH + H+ <=> 3-Hydroxyglutaryl-[acp] methyl ester + NADP+ (R10116, EC 1.1.1.100). Catalysed by 3-oxoacyl-[acyl-carrier protein] reductase: H9Q78_01680, fabG, H9Q78_10385.
(4) 3-Hydroxyglutaryl-[acp] methyl ester <=> Enoylglutaryl-[acp] methyl ester. 3-Hydroxyglutaryl-[acp] methyl ester <=> Enoylglutaryl-[acp] methyl ester + H2O (R10117, EC 4.2.1.59). Catalysed by 3-hydroxyacyl-[acyl-carrier-protein] dehydratase: fabZ.
(5) Enoylglutaryl-[acp] methyl ester <=> Glutaryl-[acp] methyl ester. Reaction R10118. No gene is listed for this step.
(6) Glutaryl-[acp] methyl ester <=> 3-Ketopimeloyl-[acp] methyl ester. Glutaryl-[acp] methyl ester + Malonyl-[acyl-carrier protein] <=> 3-Ketopimeloyl-[acp] methyl ester + CO2 + Acyl-carrier protein (R10119, EC 2.3.1.179). Catalysed by 3-oxoacyl-[acyl-carrier-protein] synthase II: fabF.
(7) 3-Ketopimeloyl-[acp] methyl ester <=> 3-Hydroxypimeloyl-[acp] methyl ester. 3-Ketopimeloyl-[acp] methyl ester + NADPH + H+ <=> 3-Hydroxypimeloyl-[acp] methyl ester + NADP+ (R10120, EC 1.1.1.100). Catalysed by 3-oxoacyl-[acyl-carrier protein] reductase: H9Q78_01680, fabG, H9Q78_10385.
(8) 3-Hydroxypimeloyl-[acp] methyl ester <=> Enoylpimeloyl-[acp] methyl ester. 3-Hydroxypimeloyl-[acp] methyl ester <=> Enoylpimeloyl-[acp] methyl ester + H2O (R10121, EC 4.2.1.59). Catalysed by 3-hydroxyacyl-[acyl-carrier-protein] dehydratase: fabZ.
(9) Enoylpimeloyl-[acp] methyl ester <=> Pimeloyl-[acyl-carrier protein] methyl ester. Reaction R10122. No gene is listed for this step.
(10) Pimeloyl-[acyl-carrier protein] methyl ester <=> Pimeloyl-[acyl-carrier protein]. Reaction R09725. No gene is listed for this step.

Reaction sequence 35 (genes listed for only part of it)
(1) D-Fructose 6-phosphate <=> D-Glucosamine 6-phosphate. L-Glutamine + D-Fructose 6-phosphate <=> L-Glutamate + D-Glucosamine 6-phosphate (R00768, EC 2.6.1.16). Catalysed by glutamine---fructose-6-phosphate transaminase (isomerizing): glmS (H9Q78_01120).
(2) D-Glucosamine 6-phosphate <=> alpha-D-Glucosamine 1-phosphate. alpha-D-Glucosamine 1-phosphate <=> D-Glucosamine 6-phosphate (R02060, EC 5.4.2.10). Catalysed by phosphoglucosamine mutase: H9Q78_06925.
(3) alpha-D-Glucosamine 1-phosphate <=> N-Acetyl-alpha-D-glucosamine 1-phosphate. Acetyl-CoA + alpha-D-Glucosamine 1-phosphate <=> CoA + N-Acetyl-alpha-D-glucosamine 1-phosphate (R05332, EC 2.3.1.157). Catalysed by glucosamine-1-phosphate N-acetyltransferase: H9Q78_02745.
(4) N-Acetyl-alpha-D-glucosamine 1-phosphate <=> UDP-N-acetyl-alpha-D-glucosamine. Reaction R00416. No gene is listed for this step.
(5) UDP-N-acetyl-alpha-D-glucosamine <=> UDP-N-acetyl-3-(1-carboxyvinyl)-D-glucosamine. Phosphoenolpyruvate + UDP-N-acetyl-alpha-D-glucosamine <=> UDP-N-acetyl-3-(1-carboxyvinyl)-D-glucosamine + Orthophosphate (R00660, EC 2.5.1.7). Catalysed by UDP-N-acetylglucosamine 1-carboxyvinyltransferase: H9Q78_07565.
(6) UDP-N-acetyl-3-(1-carboxyvinyl)-D-glucosamine <=> UDP-N-acetylmuramate. UDP-N-acetylmuramate + NAD+ <=> UDP-N-acetyl-3-(1-carboxyvinyl)-D-glucosamine + NADH + H+ (R03191, EC 1.3.1.98). Catalysed by UDP-N-acetylmuramate dehydrogenase: murB (H9Q78_11495). Alternatively: UDP-N-acetylmuramate + NADP+ <=> UDP-N-acetyl-3-(1-carboxyvinyl)-D-glucosamine + NADPH + H+ (R03192, EC 1.3.1.98). Catalysed by UDP-N-acetylmuramate dehydrogenase: murB.

Reaction sequence 36 (genes listed for only part of it)
(1) IMP <=> Xanthosine 5'-phosphate. IMP + NAD+ + H2O <=> Xanthosine 5'-phosphate + NADH + H+ (R01130, EC 1.1.1.205). Catalysed by IMP dehydrogenase: guaB (H9Q78_00035), H9Q78_04075.
(2) Xanthosine 5'-phosphate <=> GMP. ATP + Xanthosine 5'-phosphate + Ammonia <=> AMP + Diphosphate + GMP (R01230, EC 6.3.5.2). Catalysed by GMP synthase (glutamine-hydrolysing): guaA (H9Q78_11820), guaA (H9Q78_11955). Alternatively: ATP + Xanthosine 5'-phosphate + L-Glutamine + H2O <=> AMP + Diphosphate + GMP + L-Glutamate (R01231, EC 6.3.5.2). Catalysed by GMP synthase (glutamine-hydrolysing): guaA.
(3) GMP <=> GDP. ATP + GMP <=> ADP + GDP (R00332, EC 2.7.4.8). Catalysed by guanylate kinase: gmk (H9Q78_01595).
(4) GDP <=> GTP. Reaction R00330. No gene is listed for this step.

Reaction sequence 37 (genes listed for only part of it)
(1) Acetyl-CoA <=> Malonyl-CoA. ATP + Acetyl-CoA + HCO3- <=> ADP + Orthophosphate + Malonyl-CoA (R00742, EC 6.4.1.2). Catalysed by acetyl-CoA carboxylase, biotin carboxylase subunit: accC (H9Q78_08565); acetyl-CoA carboxylase biotin carboxyl carrier protein: accB (H9Q78_08555).
(2) Malonyl-CoA <=> Malonyl-[acyl-carrier protein]. Malonyl-CoA + Acyl-carrier protein <=> CoA + Malonyl-[acyl-carrier protein] (R01626, EC 2.3.1.39). Catalysed by [acyl-carrier-protein] S-malonyltransferase: fabD (H9Q78_08540).
(3) From the substrate of step 1: Acetyl-CoA <=> Acetyl-[acyl-carrier protein]. Reaction R01624. No gene is listed for this step.
(4) Acetyl-[acyl-carrier protein] + Malonyl-[acyl-carrier protein] <=> Acetoacetyl-[acp]. Reaction R04355 (fabF), as in step 1 of reaction sequence 1.
Alternative to steps 3-4: Acetyl-CoA + Malonyl-[acyl-carrier protein] <=> Acetoacetyl-[acp]. Acetyl-CoA + Malonyl-[acyl-carrier protein] <=> Acetoacetyl-[acp] + CoA + CO2 (R10707, EC 2.3.1.180). Catalysed by 3-oxoacyl-[acyl-carrier-protein] synthase III: H9Q78_08525.

Reaction sequence 38 (genes listed for only part of it)
(1) AMP <=> IMP. Reaction R00181. No gene is listed for this step.
(2) IMP <=> Inosine. IMP + H2O <=> Inosine + Orthophosphate (R01126, EC 3.1.3.5). Catalysed by 5'-nucleotidase / UDP-sugar diphosphatase: H9Q78_13200.
(3) From the substrate of step 1: AMP <=> Adenosine. AMP + H2O <=> Adenosine + Orthophosphate (R00183, EC 3.1.3.5). Catalysed by 5'-nucleotidase / UDP-sugar diphosphatase: H9Q78_13200.
(4) Adenosine <=> Inosine. Adenosine + H2O <=> Inosine + Ammonia (R01560, EC 3.5.4.4). Catalysed by purine-nucleoside/S-methyl-5'-thioadenosine phosphorylase / adenosine deaminase: pgeF (H9Q78_01775).
(5) Inosine <=> Hypoxanthine. Inosine + Orthophosphate <=> Hypoxanthine + alpha-D-Ribose 1-phosphate (R01863, EC 2.4.2.1). Catalysed by purine-nucleoside phosphorylase: deoD (H9Q78_01410); purine-nucleoside/S-methyl-5'-thioadenosine phosphorylase / adenosine deaminase: pgeF.
(6) Hypoxanthine <=> Xanthine. Reaction R01768 or R01769. No gene is listed for this step.
(7) Xanthine <=> Urate. Reaction R02103 or R02107. No gene is listed for this step.

Reaction sequence 39
(1) Chorismate <=> Prephenate (R01715, EC 5.4.99.5). Catalysed by chorismate mutase: H9Q78_05905; chorismate mutase / prephenate dehydratase: H9Q78_12150.
(2) Prephenate <=> Phenylpyruvate. Prephenate <=> Phenylpyruvate + H2O + CO2 (R01373, EC 4.2.1.51). Catalysed by chorismate mutase / prephenate dehydratase: H9Q78_12150.
(3) Phenylpyruvate <=> L-Phenylalanine. L-Phenylalanine + 2-Oxoglutarate <=> Phenylpyruvate + L-Glutamate (R00694, EC 2.6.1.1, 2.6.1.9). Catalysed by aspartate aminotransferase: H9Q78_02265, H9Q78_08885; histidinol-phosphate aminotransferase: H9Q78_06915; aspartate aminotransferase: H9Q78_03060.

Reaction sequence 40
(1) Chorismate <=> Prephenate. Reaction R01715 (H9Q78_05905, H9Q78_12150), as in step 1 of reaction sequence 39.
(2) Prephenate <=> 3-(4-Hydroxyphenyl)pyruvate. Prephenate + NAD+ <=> 3-(4-Hydroxyphenyl)pyruvate + CO2 + NADH + H+ (R01728, EC 1.3.1.12). Catalysed by prephenate dehydrogenase: H9Q78_13965.
(3) 3-(4-Hydroxyphenyl)pyruvate <=> L-Tyrosine. L-Tyrosine + 2-Oxoglutarate <=> 3-(4-Hydroxyphenyl)pyruvate + L-Glutamate (R00734, EC 2.6.1.1, 2.6.1.9). Catalysed by aspartate aminotransferase: H9Q78_02265, H9Q78_08885; histidinol-phosphate aminotransferase: H9Q78_06915; aspartate aminotransferase: H9Q78_03060.

Reaction sequence 41
(1) Dimethylallyl diphosphate + Isopentenyl diphosphate <=> Geranyl diphosphate. Dimethylallyl diphosphate + Isopentenyl diphosphate <=> Diphosphate + Geranyl diphosphate (R01658, EC 2.5.1.1). Catalysed by geranylgeranyl diphosphate synthase, type II: H9Q78_01945.
(2) Geranyl diphosphate + Isopentenyl diphosphate <=> trans,trans-Farnesyl diphosphate. Geranyl diphosphate + Isopentenyl diphosphate <=> Diphosphate + trans,trans-Farnesyl diphosphate (R02003, EC 2.5.1.10). Catalysed by geranylgeranyl diphosphate synthase, type II: H9Q78_01945.
(3) trans,trans-Farnesyl diphosphate + Isopentenyl diphosphate <=> Geranylgeranyl diphosphate. trans,trans-Farnesyl diphosphate + Isopentenyl diphosphate <=> Diphosphate + Geranylgeranyl diphosphate (R02061, EC 2.5.1.29). Catalysed by geranylgeranyl diphosphate synthase, type II: H9Q78_01945.

Reaction sequence 42 (genes listed for only part of it)
(1) IMP <=> N6-(1,2-Dicarboxyethyl)-AMP. GTP + IMP + L-Aspartate <=> GDP + Orthophosphate + N6-(1,2-Dicarboxyethyl)-AMP (R01135, EC 6.3.4.4). Catalysed by adenylosuccinate synthase: H9Q78_06495.
(2) N6-(1,2-Dicarboxyethyl)-AMP <=> AMP. N6-(1,2-Dicarboxyethyl)-AMP <=> Fumarate + AMP (R01083, EC 4.3.2.2). Catalysed by adenylosuccinate lyase: H9Q78_06500.
(3) AMP <=> ADP. ATP + AMP <=> 2 ADP (R00127, EC 2.7.4.3). Catalysed by adenylate kinase: H9Q78_10575.
(4) ADP <=> ATP. Reaction R00331. No gene is listed for this step.

Reaction sequence 43 (genes listed for only part of it)
(1) UMP <=> UDP. ATP + UMP <=> ADP + UDP (R00158, EC 2.7.4.22). Catalysed by uridylate kinase: pyrH (H9Q78_12610).
(2) UDP <=> UTP. Reaction R00156. No gene is listed for this step.
(3) UTP <=> CTP. ATP + UTP + Ammonia <=> ADP + Orthophosphate + CTP (R00571, EC 6.3.4.2). Catalysed by CTP synthase: H9Q78_11470. Alternatively: ATP + UTP + L-Glutamine + H2O <=> ADP + Orthophosphate + CTP + L-Glutamate (R00573, EC 6.3.4.2). Catalysed by CTP synthase: H9Q78_11470.
(4) CTP <=> CDP. Reaction R00570. No gene is listed for this step.

Reaction sequence 44 (genes listed for only part of it)
(1) Pyruvate <=> (R)-2-Methylmalate. Reaction R07399. No gene is listed for this step.
(2) (R)-2-Methylmalate <=> 2-Methylmaleate. (R)-2-Methylmalate <=> 2-Methylmaleate + H2O (R03896, EC 4.2.1.35). Catalysed by 3-isopropylmalate/(R)-2-methylmalate dehydratase large subunit: leuC; 3-isopropylmalate/(R)-2-methylmalate dehydratase small subunit: leuD.
(3) 2-Methylmaleate <=> D-erythro-3-Methylmalate. 2-Methylmaleate + H2O <=> D-erythro-3-Methylmalate (R03898, EC 4.2.1.35). Catalysed by 3-isopropylmalate/(R)-2-methylmalate dehydratase large subunit: leuC; 3-isopropylmalate/(R)-2-methylmalate dehydratase small subunit: leuD.
(4) D-erythro-3-Methylmalate <=> 2-Oxobutanoate. 2-Oxobutanoate + CO2 + NADH + H+ <=> D-erythro-3-Methylmalate + NAD+ (R00994, EC 1.1.1.85). Catalysed by 3-isopropylmalate dehydrogenase: leuB.

Reaction sequence 45 (genes listed for only part of it)
(1) L-Methionine <=> S-Adenosyl-L-methionine. Orthophosphate + Diphosphate + S-Adenosyl-L-methionine <=> ATP + L-Methionine + H2O (R00177, EC 2.5.1.6). Catalysed by S-adenosylmethionine synthetase: H9Q78_07560.
(2) S-Adenosyl-L-methionine <=> S-Adenosyl-L-homocysteine. Reaction R10404. No gene is listed for this step.
(3) S-Adenosyl-L-homocysteine <=> S-Ribosyl-L-homocysteine. S-Adenosyl-L-homocysteine + H2O <=> S-Ribosyl-L-homocysteine + Adenine (R00194, EC 3.2.2.9). Catalysed by adenosylhomocysteine nucleosidase: H9Q78_08795.
(4) S-Ribosyl-L-homocysteine <=> L-Homocysteine. S-Ribosyl-L-homocysteine <=> (S)-4,5-Dihydroxypentane-2,3-dione + L-Homocysteine (R01291, EC 4.4.1.21). Catalysed by S-ribosylhomocysteine lyase: H9Q78_12245.
(5) L-Homocysteine <=> L-Cystathionine. Reaction R10305. No gene is listed for this step.
(6) L-Cystathionine <=> L-Cysteine. Reaction R01001. No gene is listed for this step.

Reaction sequence 46 (genes listed for only part of it)
(1) 3-Phospho-D-glycerate <=> 3-Phosphonooxypyruvate. 3-Phospho-D-glycerate + NAD+ <=> 3-Phosphonooxypyruvate + NADH + H+ (R01513, EC 1.1.1.95). Catalysed by D-3-phosphoglycerate dehydrogenase / 2-oxoglutarate reductase: H9Q78_06100, H9Q78_06160, H9Q78_07300.
(2) 3-Phosphonooxypyruvate <=> O-Phospho-L-serine. O-Phospho-L-serine + 2-Oxoglutarate <=> 3-Phosphonooxypyruvate + L-Glutamate (R04173, EC 2.6.1.52). Catalysed by phosphoserine aminotransferase: serC (H9Q78_07305).
(3) O-Phospho-L-serine <=> L-Serine. Reaction R00582. No gene is listed for this step.

Reaction sequence 47
(1) Starch <=> D-Glucose 1-phosphate. Starch + Orthophosphate <=> Amylose + D-Glucose 1-phosphate (R02111, EC 2.4.1.1). Catalysed by glycogen phosphorylase: H9Q78_06040, H9Q78_10045; 4-alpha-glucanotransferase: malQ (H9Q78_09635).
(2) D-Glucose 1-phosphate <=> D-Glucose 6-phosphate (R08639, EC 5.4.2.2). Catalysed by phosphoglucomutase: H9Q78_07745.

Reaction sequence 48 (genes listed for only part of it)
(1) GMP <=> Guanosine. GMP + H2O <=> Guanosine + Orthophosphate (R01227, EC 3.1.3.5). Catalysed by 5'-nucleotidase / UDP-sugar diphosphatase: H9Q78_13200.
(2) Guanosine <=> Guanine. Guanosine + Orthophosphate <=> Guanine + alpha-D-Ribose 1-phosphate (R02147, EC 2.4.2.1). Catalysed by purine-nucleoside phosphorylase: deoD; purine-nucleoside/S-methyl-5'-thioadenosine phosphorylase / adenosine deaminase: pgeF.
(3) Guanine <=> Xanthine. Reaction R01676. No gene is listed for this step.
(4) Xanthine <=> Urate. Reaction R02103 or R02107. No gene is listed for this step.

Further reactions
Acetyl-CoA <=> Pyruvate. 2 Reduced ferredoxin + Acetyl-CoA + CO2 + 2 H+ <=> 2 Oxidized ferredoxin + Pyruvate + CoA (R01196, EC 1.2.7.1, 1.2.7.11). Catalysed by 2-oxoglutarate/2-oxoacid ferredoxin oxidoreductase subunit alpha: H9Q78_02300; 2-oxoglutarate/2-oxoacid ferredoxin oxidoreductase subunit beta: H9Q78_02295; pyruvate-ferredoxin/flavodoxin oxidoreductase: nifJ (H9Q78_12485).
Acetyl-CoA <=> Pyruvate. Pyruvate + CoA + Oxidized flavodoxin <=> Acetyl-CoA + CO2 + Reduced flavodoxin (R10866, EC 1.2.8.1). Catalysed by pyruvate-ferredoxin/flavodoxin oxidoreductase: nifJ.
Pyruvate <=> Phosphoenolpyruvate. ATP + Pyruvate + Orthophosphate <=> AMP + Phosphoenolpyruvate + Diphosphate (R00206, EC 2.7.9.1). Catalysed by pyruvate, orthophosphate dikinase: ppdK (H9Q78_10285).
2-Oxoglutarate <=> L-Glutamate. L-Glutamate + NADP+ + H2O <=> 2-Oxoglutarate + Ammonia + NADPH + H+ (R00248, EC 1.4.1.13, 1.4.1.3, 1.4.1.4). Catalysed by glutamate dehydrogenase (NAD(P)+): H9Q78_09190; glutamate dehydrogenase (NADP+): gdhA (H9Q78_08190); glutamate synthase (NADPH) small chain: gltA (H9Q78_00100), H9Q78_13595.
D-Erythrose 4-phosphate + Glycerone phosphate <=> Sedoheptulose 1,7-bisphosphate. Sedoheptulose 1,7-bisphosphate <=> Glycerone phosphate + D-Erythrose 4-phosphate (R01829, EC 4.1.2.13). Catalysed by fructose-bisphosphate aldolase, class II: fba, H9Q78_06405, H9Q78_07785, H9Q78_10715, H9Q78_13515.
5'-Methylthioadenosine <=> 5-Methylthio-D-ribose. 5'-Methylthioadenosine + H2O <=> Adenine + 5-Methylthio-D-ribose (R01401, EC 3.2.2.9). Catalysed by adenosylhomocysteine nucleosidase: H9Q78_08795.
5-Methylthio-D-ribose <=> S-Methyl-5-thio-D-ribose 1-phosphate. ATP + 5-Methylthio-D-ribose <=> ADP + S-Methyl-5-thio-D-ribose 1-phosphate (R04143, EC 2.7.1.100). Catalysed by 5-methylthioribose kinase: H9Q78_05995.
5'-Methylthioadenosine <=> S-Methyl-5-thio-D-ribose 1-phosphate. 5'-Methylthioadenosine + Orthophosphate <=> Adenine + S-Methyl-5-thio-D-ribose 1-phosphate (R01402, EC 2.4.2.28). Catalysed by purine-nucleoside/S-methyl-5'-thioadenosine phosphorylase / adenosine deaminase: pgeF.
S-Methyl-5-thio-D-ribose 1-phosphate <=> S-Methyl-5-thio-D-ribulose 1-phosphate (R04420, EC 5.3.1.23). Catalysed by methylthioribose-1-phosphate isomerase: mtnA (H9Q78_05990).
Hydroxypyruvate <=> D-Glycerate. D-Glycerate + NAD+ <=> Hydroxypyruvate + NADH + H+ (R01388, EC 1.1.1.29). Catalysed by glycerate dehydrogenase: H9Q78_06145, H9Q78_10425.
D-Glycerate <=> 2-Phospho-D-glycerate. D-Glycerate + ATP <=> 2-Phospho-D-glycerate + ADP (R08572, EC 2.7.1.165). Catalysed by glycerate 2-kinase: H9Q78_06155.
L-Glutamate <=> L-Glutamyl-tRNA(Glu). tRNA(Glu) + L-Glutamate + ATP <=> L-Glutamyl-tRNA(Glu) + Diphosphate + AMP (R05578, EC 6.1.1.17). Catalysed by glutamyl-tRNA synthetase: H9Q78_00135.
2-Phosphoglycolate <=> Glycolate. 2-Phosphoglycolate + H2O <=> Glycolate + Orthophosphate (R01334, EC 3.1.3.18). Catalysed by phosphoglycolate phosphatase: H9Q78_00690, H9Q78_07950.
Glycine <=> Ammonia. Glycine + Tetrahydrofolate + NAD+ <=> 5,10-Methylenetetrahydrofolate + Ammonia + CO2 + NADH + H+ (R01221, EC 1.4.1.27). Catalysed by glycine cleavage system T protein (aminomethyltransferase): H9Q78_06620.
Uridine <=> alpha-D-Ribose 1-phosphate. Uridine + Orthophosphate <=> Uracil + alpha-D-Ribose 1-phosphate (R01876, EC 2.4.2.3). Catalysed by uridine phosphorylase: udp (H9Q78_10115).
D-Ribulose 1-phosphate <=> Glycerone phosphate. D-Ribulose 1-phosphate <=> Glycerone phosphate + Glycolaldehyde (R12696, EC 4.1.2.17). Catalysed by L-fuculose-phosphate aldolase: H9Q78_10255, H9Q78_12550, H9Q78_12565.
Riboflavin <=> FMN. ATP + Riboflavin <=> ADP + FMN (R00549, EC 2.7.1.26). Catalysed by riboflavin kinase / FMN adenylyltransferase: H9Q78_12740.
FMN <=> FAD. ATP + FMN <=> Diphosphate + FAD (R00161, EC 2.7.7.2). Catalysed by riboflavin kinase / FMN adenylyltransferase: H9Q78_12740.
Xylitol <=> D-Xylulose. Xylitol + NAD+ <=> D-Xylulose + NADH + H+ (R01896, EC 1.1.1.14). Catalysed by L-iditol 2-dehydrogenase: H9Q78_12110.
D-Xylulose <=> D-Xylulose 5-phosphate. ATP + D-Xylulose <=> ADP + D-Xylulose 5-phosphate (R01639, EC 2.7.1.17). Catalysed by xylulokinase: xylB (H9Q78_06560), xylB (H9Q78_06880), H9Q78_10720.
N-Succinyl-2-L-amino-6-oxoheptanedioate <=> N-Succinyl-LL-2,6-diaminoheptanedioate. N-Succinyl-LL-2,6-diaminoheptanedioate + 2-Oxoglutarate <=> N-Succinyl-2-L-amino-6-oxoheptanedioate + L-Glutamate (R04475, EC 2.6.1.17). Catalysed by acetylornithine/N-succinyldiaminopimelate aminotransferase: H9Q78_04550.
Nicotinate D-ribonucleotide <=> Deamino-NAD+. ATP + Nicotinate D-ribonucleotide <=> Diphosphate + Deamino-NAD+ (R03005, EC 2.7.7.18). Catalysed by nicotinate-nucleotide adenylyltransferase: H9Q78_01060.
Deamino-NAD+ <=> NAD+. ATP + Deamino-NAD+ + L-Glutamine + H2O <=> AMP + Diphosphate + NAD+ + L-Glutamate (R00257, EC 6.3.5.1). Catalysed by NAD+ synthase (glutamine-hydrolysing): H9Q78_04895.
Oxaloacetate + Propanoyl-CoA <=> 2-Methylcitrate. 2-Methylcitrate + CoA <=> Propanoyl-CoA + Oxaloacetate + H2O (R00931, EC 2.3.3.5). Catalysed by 2-methylcitrate synthase: H9Q78_13525.
ADP <=> dADP. dADP + Thioredoxin disulfide + H2O <=> Thioredoxin + ADP (R02017, EC 1.17.4.1). Catalysed by ribonucleoside-diphosphate reductase alpha chain: H9Q78_09020.
GDP <=> dGDP. dGDP + Thioredoxin disulfide + H2O <=> GDP + Thioredoxin (R02019, EC 1.17.4.1). Catalysed by ribonucleoside-diphosphate reductase alpha chain: H9Q78_09020.
CDP <=> dCDP. dCDP + Thioredoxin disulfide + H2O <=> Thioredoxin + CDP (R02024, EC 1.17.4.1). Catalysed by ribonucleoside-diphosphate reductase alpha chain: H9Q78_09020.
UDP <=> dUDP. dUDP + Thioredoxin disulfide + H2O <=> Thioredoxin + UDP (R02018, EC 1.17.4.1). Catalysed by ribonucleoside-diphosphate reductase alpha chain: H9Q78_09020.
L-Leucine <=> 4-Methyl-2-oxopentanoate. L-Leucine + 2-Oxoglutarate <=> 4-Methyl-2-oxopentanoate + L-Glutamate (R01090, EC 2.6.1.42). Catalysed by branched-chain amino acid aminotransferase: H9Q78_03975.
Oxaloacetate <=> Phosphoenolpyruvate. ATP + Oxaloacetate <=> ADP + Phosphoenolpyruvate + CO2 (R00341, EC 4.1.1.49). Catalysed by phosphoenolpyruvate carboxykinase (ATP): H9Q78_02315.
Oxaloacetate <=> L-Aspartate. L-Aspartate + 2-Oxoglutarate <=> Oxaloacetate + L-Glutamate (R00355, EC 2.6.1.1). Catalysed by aspartate aminotransferase: H9Q78_02265, H9Q78_08885; aspartate aminotransferase: H9Q78_03060.
Pyruvate <=> L-Alanine. L-Alanine + 2-Oxoglutarate <=> Pyruvate + L-Glutamate (R00258, EC 2.6.1.2). Catalysed by alanine-synthesizing transaminase: H9Q78_12285.
CO2 <=> Formylmethanofuran. Formylmethanofuran + 2 Oxidized ferredoxin + H2O <=> Methanofuran + 2 Reduced ferredoxin + CO2 + 2 H+ (R03015, EC 1.2.7.12). Catalysed by formylmethanofuran dehydrogenase subunit E: H9Q78_11440.
N-Acetyl-L-citrulline <=> L-Citrulline. N-Acetyl-L-citrulline + H2O <=> Acetate + L-Citrulline (R09107, EC 3.5.1.16). Catalysed by acetylornithine deacetylase: H9Q78_02225.
Anthraniloyl-CoA <=> 2-Methylquinolin-4-ol. Anthraniloyl-CoA + 2 Malonyl-CoA <=> 2-Methylquinolin-4-ol + 3 CO2 + 3 CoA (R12049, EC 2.3.1.-). Catalysed by acyl carrier protein: acpP (H9Q78_01645), H9Q78_06430, acpP (H9Q78_08530).
Indoleglycerol phosphate <=> Indole. Indoleglycerol phosphate <=> Indole + D-Glyceraldehyde 3-phosphate (R02340, EC 4.2.1.20). Catalysed by tryptophan synthase alpha chain: H9Q78_13565; tryptophan synthase beta chain: trpB; tryptophan synthase beta chain: H9Q78_13995.
2-Dehydropantoate <=> (R)-Pantoate. (R)-Pantoate + NADP+ <=> 2-Dehydropantoate + NADPH + H+ (R02472, EC 1.1.1.169). Catalysed by 2-dehydropantoate 2-reductase: H9Q78_04335, H9Q78_04780.
Acetyl-CoA <=> 5-Methyl-5,6,7,8-tetrahydromethanopterin. Acetyl-CoA + 5,6,7,8-Tetrahydromethanopterin <=> CoA + 5-Methyl-5,6,7,8-tetrahydromethanopterin + CO (R09096). Catalysed by acetyl-CoA decarbonylase/synthase, CODH/ACS complex subunit delta: H9Q78_01465; acetyl-CoA decarbonylase/synthase, CODH/ACS complex subunit gamma: H9Q78_01460.
2-Oxo-3-hydroxy-4-phosphobutanoate <=> O-Phospho-4-hydroxy-L-threonine. O-Phospho-4-hydroxy-L-threonine + 2-Oxoglutarate <=> 2-Oxo-3-hydroxy-4-phosphobutanoate + L-Glutamate (R05085, EC 2.6.1.52). Catalysed by phosphoserine aminotransferase: serC.
Thiamin monophosphate <=> Thiamine. Thiamin monophosphate + H2O <=> Thiamine + Orthophosphate (R02135, EC 3.1.3.1, 3.1.3.100). Catalysed by alkaline phosphatase: H9Q78_10165; ribosome biogenesis GTPase / thiamine phosphate phosphatase: rsgA (H9Q78_03165).
Thiamine <=> Thiamin diphosphate. ATP + Thiamine <=> AMP + Thiamin diphosphate (R00619, EC 2.7.6.2). Catalysed by thiamine pyrophosphokinase: H9Q78_03155.
2-trans,6-trans-Farnesal <=> Farnesoic acid. 2-trans,6-trans-Farnesal + NAD+ + H2O <=> Farnesoic acid + NADH + H+ (R08146, EC 1.2.1.3). Catalysed by aldehyde dehydrogenase (NAD+): H9Q78_09790.
Dethiobiotin <=> Biotin. Dethiobiotin + Sulfur donor + 2 S-Adenosyl-L-methionine + 2 e- + 2 H+ <=> Biotin + 2 L-Methionine + 2 5'-Deoxyadenosine (R01078, EC 2.8.1.6). Catalysed by biotin synthase: bioB (H9Q78_08080), H9Q78_13330.
Maleic acid <=> Fumarate (R01087, EC 5.2.1.1). Catalysed by maleate isomerase: H9Q78_09730.
Starch <=> Maltodextrin. Starch + n H2O <=> (n+1) Maltodextrin (R11261, EC 3.2.1.68). Catalysed by isoamylase: H9Q78_12205.
L-Threonine <=> 2-Oxobutanoate. L-Threonine <=> 2-Oxobutanoate + Ammonia (R00996, EC 4.3.1.19). Catalysed by threonine dehydratase: H9Q78_01625.
dUTP <=> dUMP. dUTP + H2O <=> dUMP + Diphosphate (R02100, EC 3.6.1.23). Catalysed by dUTP diphosphatase: H9Q78_02575, H9Q78_14075.
dUMP <=> dTMP. dUMP + 5,10-Methylenetetrahydrofolate <=> Dihydrofolate + dTMP (R02101, EC 2.1.1.45). Catalysed by thymidylate synthase: thyA (H9Q78_14100).
Ammonia <=> L-Glutamine. ATP + L-Glutamate + Ammonia <=> ADP + Orthophosphate + L-Glutamine (R00253, EC 6.3.1.2). Catalysed by glutamine synthetase: H9Q78_06375, H9Q78_06910, glnA (H9Q78_07805).
D-Glyceraldehyde <=> D-Glycerate. D-Glyceraldehyde + H2O + Oxidized ferredoxin <=> D-Glycerate + H+ + Reduced ferredoxin (R08571, EC 1.2.7.5). Catalysed by aldehyde:ferredoxin oxidoreductase: H9Q78_13440.
O-Phospho-L-homoserine <=> L-Threonine. O-Phospho-L-homoserine + H2O <=> L-Threonine + Orthophosphate (R01466, EC 4.2.3.1). Catalysed by threonine synthase: thrC (H9Q78_00255), H9Q78_03905, H9Q78_06250.
L-Xylulose 5-phosphate <=> L-Ribulose 5-phosphate. L-Ribulose 5-phosphate <=> L-Xylulose 5-phosphate (R03244, EC 5.1.3.22). Catalysed by L-ribulose-5-phosphate 3-epimerase: H9Q78_06090.
L-Ribulose 5-phosphate <=> D-Xylulose 5-phosphate (R05850, EC 5.1.3.4). Catalysed by L-ribulose-5-phosphate 4-epimerase: H9Q78_00110.
L-Serine <=> Pyruvate. L-Serine <=> Pyruvate + Ammonia (R00220, EC 4.3.1.19). Catalysed by threonine dehydratase: H9Q78_01625.
3-Aminopropanal <=> beta-Alanine. 3-Aminopropanal + NAD+ + H2O <=> beta-Alanine + NADH + H+ (R00904, EC 1.2.1.3). Catalysed by aldehyde dehydrogenase (NAD+): H9Q78_09790.

This pathway is Metabolic pathways - Qiania dongpingensis.
KEGG pathway qdo01100
